Path2Models BMID000000140922: D-Glutamine and D-glutamate metabolism
Organism: Thermococcus sp. (strain CGMCC 1.5172 / 4557)
3 reactions and 9 genes.
The model assigns no subsystems; reactions are grouped by the KEGG pathway of their KEGG reaction, so a group may be only a fragment of its pathway. Arrows are two-way because the pipeline did not curate directions.

1. L-Glutamine amidohydrolase, EC 1.4.1.13, 1.4.7.1, 3.5.1.2, 3.5.1.38, 4.3.3.6, 6.3.5.4, 6.3.5.5
   H2O + L-glutamine zwitterion <=> NH4(+) + L-glutamate  (intracellular)
   Genes: glnA [GQS_06385] or MetaCyc_GHEX_475_MONOMER or MetaCyc_GHEX_1190_MONOMER or MetaCyc_GHEX_2061_MONOMER

2. L-glutamate:NAD+ oxidoreductase (deaminating), EC 1.4.1.2, 1.4.1.3, 1.4.1.4
   H2O + NAD(+) + L-glutamate <=> H(+) + NADH(2-) + NH4(+) + 2-oxoglutarate  (intracellular)
   Genes: gdhA [GQS_04405] or GQS_RS02320 [GQS_02370] or gltA [GQS_08715] or gltA [GQS_09215] or GQS_RS09390 [GQS_09360] or MetaCyc_GHEX_895_MONOMER

3. L-Glutamate:NADP+ oxidoreductase (deaminating), EC 1.4.1.13, 1.4.1.2, 1.4.1.3, 1.4.1.4
   H2O + NADP(+) + L-glutamate <=> H(+) + NH4(+) + 2-oxoglutarate + NADPH  (intracellular)
   Genes: gdhA [GQS_04405] or GQS_RS02320 [GQS_02370] or gltA [GQS_08715] or gltA [GQS_09215] or GQS_RS09390 [GQS_09360] or MetaCyc_GHEX_475_MONOMER or MetaCyc_GHEX_895_MONOMER